EMBL GEMs Peptoniphilus grossensis ph5: Nucleotide Metabolism
Organism: Peptoniphilus grossensis ph5
3 reactions and 3 genes.
The model file names no subsystems; reactions are grouped by the subsystem or pathway that their identifiers have in BiGG, VMH, KEGG or MetaCyc, so a group may be only a fragment of its pathway.

reaction | equation | compartment | EC | gene rule | PMID
ADK2: Adenylate kinase (Inorganic triphosphate) | AMP + Inorganic triphosphate ⇌ ADP + Diphosphate | cytosol | 2.7.4.3 | HGPG_RS05050 [WP_019124976_1] | -
CTPS1: CTP synthase  NH3 | ATP + Ammonium + UTP → ADP + CTP + 2 H+ + Phosphate | cytosol | 6.3.4.2 | HGPG_RS07230 [WP_019125395_1] | -
MCSNAH: 5-Methylcytosine aminohydrolase | H+ + H2O + 5-Methylcytosine ⇌ Ammonium + Thymine | cytosol | 3.5.4.1 | WP_051010654.1 | -

Genes: HGPG_RS05050, HGPG_RS07230, WP_051010654.1